Thiamine metabolism in an organism or community that the file does not name
Subsystem of Tepidimicrobiaceae_MAG_06__testmultiplegenomes_RAST_fbamodel_SEED_model (TheMEMOLab/SalmonMicrobialGenomeAtlas_SMGA), a genome-scale metabolic model of an organism or community that the file does not name. It holds 7 reactions and 6 genes.
The model file names no subsystems; reactions are grouped by the subsystem or pathway that their identifiers have in BiGG, VMH, KEGG or MetaCyc, so a group may be only a fragment of its pathway.

- ATP + Toxopyrimidine => ADP + H+ + 4-Amino-5-phosphomethyl-2-methylpyrimidine in the cytosol_0. ATP:4-amino-5-hydroxymethyl-2-methylpyrimidine 5-phosphotransferase (EC 2.7.1.49), encoded by Tepidimicrobiaceae_MAG_06__testmultiplegenomes.RAST.CDS.25 or Tepidimicrobiaceae_MAG_06__testmultiplegenomes.RAST.CDS.722.
- ATP + H+ + 4-Amino-5-phosphomethyl-2-methylpyrimidine => ADP + 4-Amino-2-methyl-5-diphosphomethylpyrimidine in the cytosol_0. ATP:4-amino-2-methyl-5-phosphomethylpyrimidine phosphotransferase (EC 2.7.4.7), encoded by Tepidimicrobiaceae_MAG_06__testmultiplegenomes.RAST.CDS.722 or Tepidimicrobiaceae_MAG_06__testmultiplegenomes.RAST.CDS.25.
- 4-Methyl-5--2-phosphoethyl-thiazole + 4-Amino-2-methyl-5-diphosphomethylpyrimidine => PPi + Thiamine phosphate in the cytosol_0. 2 methyl 4 amino 5 hydroxymethylpyrimidine diphosphate 4 methyl 5 2 phosphoethyl thiazole 2 methyl 4 aminopyridine 5 methenyltransferase (EC 2.5.1.3), encoded by Tepidimicrobiaceae_MAG_06__testmultiplegenomes.RAST.CDS.721.
- 2 H+ + 4-Amino-2-methyl-5-diphosphomethylpyrimidine + 2-(2-Carboxy-4-methylthiazol-5-yl)ethyl phosphate => CO2 + PPi + Thiamine phosphate in the cytosol_0. thiamine phosphate diphosphorylase (EC 2.5.1.3), encoded by Tepidimicrobiaceae_MAG_06__testmultiplegenomes.RAST.CDS.721.
- ATP + Thiamin => AMP + TPP + H+ in the cytosol_0. ATP thiamine diphosphotransferase (EC 2.7.6.2), encoded by Tepidimicrobiaceae_MAG_06__testmultiplegenomes.RAST.CDS.257.
- ATP + 4-Methyl-5--2-hydroxyethyl-thiazole => ADP + H+ + 4-Methyl-5--2-phosphoethyl-thiazole in the cytosol_0. ATP:4-methyl-5-(2-hydroxyethyl)-thiazole 2-phosphotransferase (EC 2.7.1.50), encoded by Tepidimicrobiaceae_MAG_06__testmultiplegenomes.RAST.CDS.1568 or Tepidimicrobiaceae_MAG_06__testmultiplegenomes.RAST.CDS.720.
- Glyceraldehyde3-phosphate + H+ + Pyruvate => CO2 + 1-deoxy-D-xylulose5-phosphate in the cytosol_0. 1-Deoxy-D-xylulose-5-phosphate pyruvate-lyase (carboxylating) (EC 2.2.1.7), encoded by unknown gene.

Genes: Tepidimicrobiaceae_MAG_06__testmultiplegenomes.RAST.CDS.721, Tepidimicrobiaceae_MAG_06__testmultiplegenomes.RAST.CDS.25, Tepidimicrobiaceae_MAG_06__testmultiplegenomes.RAST.CDS.722, Tepidimicrobiaceae_MAG_06__testmultiplegenomes.RAST.CDS.257, Tepidimicrobiaceae_MAG_06__testmultiplegenomes.RAST.CDS.1568, Tepidimicrobiaceae_MAG_06__testmultiplegenomes.RAST.CDS.720